AGORA2 Prevotella amnii DNF00058: Arginine and proline metabolism
Organism: Prevotella amnii DNF00058
7 reactions and 6 genes.
Reactions are grouped by the subsystem they have in other AGORA2 strains.

- 5-Deoxyadenosine + H2O => 5-deoxyribose + Adenine in the cytoplasm. 5-deoxyadenosine nuclosidase, no gene assigned.
- L-arginine + H+ => agmatinium(2+) + CO2 in the cytoplasm. arginine decarboxylase (EC 4.1.1.19), encoded by HMPREF9302_RS04550. MetaNetX MNXR778.
- agmatinium(2+) + H2O => N-Carbamoylputrescine + Ammonium in the cytoplasm. Agmantine deiminase (EC 3.5.3.12), encoded by HMPREF9302_RS03935. MetaNetX MNXR81576.
- 2-Oxoglutarate + erythro-4-hydroxy-L-glutamate(1-) => 4-hydroxy-2-oxoglutarate(2-) + L-glutamate in the cytoplasm. L-Erythro-4-Hydroxyglutamate:2-Oxoglutarate Aminotransferase (EC 2.6.1.1), encoded by HMPREF9302_RS04890 or HMPREF9302_RS02465. MetaNetX MNXR33771.
- 5-Methylthioadenosine + H2O => 5-Methylthio-D-ribose + Adenine in the cytoplasm. methylthioadenosine nucleosidase (EC 3.2.2.16), encoded by HMPREF9302_RS02495 and HMPREF9302_RS02495. MetaNetX MNXR3638.
- Acetyl-CoA + Spermidine => N(1)-acetylspermidinium(2+) + CoA + H+ in the cytoplasm. Spermidine acetyltransferase (EC 2.3.1.57), encoded by HMPREF9302_RS10260. MetaNetX MNXR104491.
- Acetyl-CoA + Spermidine => CoA + H+ + N(8)-acetylspermidinium(2+) in the cytoplasm. Spermidine acetyltransferase (N8) (EC 2.3.1.57, 2.6.1.29), encoded by HMPREF9302_RS10260. MetaNetX MNXR104492.

Genes: HMPREF9302_RS03935, HMPREF9302_RS04550, HMPREF9302_RS04890, HMPREF9302_RS02465, HMPREF9302_RS02495, HMPREF9302_RS10260